L-isoleucine biosynthesis I (from threonine) in an organism or community that the file does not name
Subsystem of GCA_001314995.1 (dienerlab/2026_strain_course), a genome-scale metabolic model of an organism or community that the file does not name. It holds 16 reactions and 5 genes.

reaction | equation | compartment | EC | gene rule | PMID
rxn00806_c0: L-Leucine:2-oxoglutarate aminotransferase | 2-Oxoglutarate + L-Leucine <=> L-Glutamate + 4MOP | cytosol | 2.6.1.42 | CP012938_1_1104 or CP012938_1_3938 | -
rxn00903_c0: L-Valine:2-oxoglutarate aminotransferase | 2-Oxoglutarate + L-Valine <=> L-Glutamate + 3-Methyl-2-oxobutanoate | cytosol | 2.6.1.42 | CP012938_1_1104 or CP012938_1_3938 | -
rxn01575_c0: L-Isoleucine:2-oxoglutarate aminotransferase | 2-Oxoglutarate + L-Isoleucine <=> L-Glutamate + 3MOP | cytosol | 2.6.1.42 | CP012938_1_1104 or CP012938_1_3938 | -
rxn00898_c0: 2,3-Dihydroxy-3-methylbutanoate hydro-lyase | 2,3-Dihydroxy-isovalerate => H2O + 3-Methyl-2-oxobutanoate | cytosol | 4.2.1.9 | CP012938_1_2087 | -
rxn15467_c0: (R)-2,3-Dihydroxy-3-methylbutanoate hydro-lyase | (2R)-2,3-dihydroxy-3-methylbutanoate => H2O + 3-Methyl-2-oxobutanoate | cytosol | 4.2.1.9 | CP012938_1_2087 | -
rxn44493_c0: 2-iminopropanoate deaminase | H2O + 2-iminiopropanoate => Pyruvate + NH3 | cytosol | 3.5.99.10 | - | -
rxn00003_c0: pyruvate:pyruvate acetaldehydetransferase (decarboxylating) | 2 Pyruvate + H+ => CO2 + ALCTT | cytosol | 2.2.1.6 | CP012938_1_1851 or CP012938_1_2086 | -
rxn02185_c0: 2-Acetolactate pyruvate-lyase (carboxylating) | ALCTT + TPP <=> Pyruvate + 2-Hydroxyethyl-ThPP | cytosol | 2.2.1.6 | CP012938_1_1851 or CP012938_1_2086 | -
rxn00011_c0: pyruvate:thiamin diphosphate acetaldehydetransferase (decarboxylating) | Pyruvate + H+ + TPP => CO2 + 2-Hydroxyethyl-ThPP | cytosol | 2.2.1.6 | CP012938_1_1851 or CP012938_1_2086 | -
rxn03194_c0: (S)-2-Aceto-2-hydroxybutanoate pyruvate-lyase (carboxylating) | 2-Hydroxyethyl-ThPP + 2-Oxobutyrate <=> TPP + 2-Aceto-2-hydroxybutanoate | cytosol | 2.2.1.6 | CP012938_1_1851 or CP012938_1_2086 | -
rxn15491_c0: (S)-2-Acetolactate pyruvate-lyase (carboxylating) | TPP + (2S)-2-hydroxy-2-methyl-3-oxobutanoate <=> Pyruvate + 2-Hydroxyethyl-ThPP | cytosol | 2.2.1.6 | CP012938_1_1851 or CP012938_1_2086 | -
rxn08043_c0: pyruvate:2-oxobutanoate acetaldehydetransferase (decarboxylating) | Pyruvate + H+ + 2-Oxobutyrate => CO2 + 2-Aceto-2-hydroxybutanoate | cytosol | 2.2.1.6 | CP012938_1_1851 or CP012938_1_2086 | -
rxn08764_c0: ketol-acid reductoisomerase (2-Acetolactate) | H+ + NADPH + 2-Aceto-2-hydroxybutanoate <=> NADP + 2,3-Dihydroxy-3-methylvalerate | cytosol | 1.1.1.383 | - | -
rxn03437_c0: (R)-2,3-Dihydroxy-3-methylpentanoate hydro-lyase | 2,3-Dihydroxy-3-methylvalerate => H2O + 3MOP | cytosol | 4.2.1.9 | CP012938_1_2087 | -
rxn09889_c0: dihydroxy-acid dehydratase (2,3-dihydroxy-3-methylpentanoate) | 2,3-Dihydroxy-3-methylvalerate => H2O + (R)-2-Oxo-3-methylpentanoate | cytosol | 4.2.1.9 | CP012938_1_2087 | -
rxn15021_c0: pyruvate:pyruvate acetaldehydetransferase (decarboxylating) | 2 Pyruvate + H+ => CO2 + (2S)-2-hydroxy-2-methyl-3-oxobutanoate | cytosol | 2.2.1.6 | CP012938_1_1851 or CP012938_1_2086 | -